Biosynthesis of secondary metabolites - Bacillus pseudomycoides 219298 (part 2 of 3)
KEGG pathway bmyc01110
Organism: Bacillus pseudomycoides 219298 (Prokaryotes > Bacteria > Bacilli > Bacillus)
The steps and any description are KEGG's general ones. This genome's genes are matched to them by orthology.

[Leucine biosynthesis, 2-oxoisovalerate => 2-oxoisocaproate (module M00432, complete in this genome)]
3. (2R,3S)-3-Isopropylmalate => 4-Methyl-2-oxopentanoate. (2R,3S)-3-Isopropylmalate + NAD+ <=> (2S)-2-Isopropyl-3-oxosuccinate + NADH + H+ (R04426, EC 1.1.1.85). Catalysed by 3-isopropylmalate dehydrogenase: leuB (DJ92_4051). Then: 4-Methyl-2-oxopentanoate + CO2 <=> (2S)-2-Isopropyl-3-oxosuccinate (R01652). Non-enzymatic.

[dTDP-L-Rha biosynthesis, Glc-1P => dTDP-L-Rha (module M00793, complete in this genome)]
1. D-Glucose 1-phosphate <=> dTDP-glucose. dTTP + D-Glucose 1-phosphate <=> Diphosphate + dTDP-glucose (R02328, EC 2.7.7.24). Catalysed by glucose-1-phosphate thymidylyltransferase: DJ92_3843.
2. dTDP-glucose <=> dTDP-4-oxo-6-deoxy-D-glucose. dTDP-glucose <=> dTDP-4-oxo-6-deoxy-D-glucose + H2O (R06513, EC 4.2.1.46). Catalysed by dTDP-glucose 4,6-dehydratase: rfbB (DJ92_3845).
3. dTDP-4-oxo-6-deoxy-D-glucose <=> dTDP-4-dehydro-beta-L-rhamnose (R06514, EC 5.1.3.13). Catalysed by dTDP-4-dehydrorhamnose 3,5-epimerase: rfbC (DJ92_3844).
4. dTDP-4-dehydro-beta-L-rhamnose <=> dTDP-L-rhamnose. dTDP-L-rhamnose + NADP+ <=> dTDP-4-dehydro-beta-L-rhamnose + NADPH + H+ (R02777, EC 1.1.1.133). Catalysed by dTDP-4-dehydrorhamnose reductase: rfbD (DJ92_3846).

[C10-C20 isoprenoid biosynthesis, bacteria (module M00364, complete in this genome)]
1. Dimethylallyl diphosphate + Isopentenyl diphosphate <=> Geranyl diphosphate. Dimethylallyl diphosphate + Isopentenyl diphosphate <=> Diphosphate + Geranyl diphosphate (R01658, EC 2.5.1.1). Catalysed by geranylgeranyl diphosphate synthase, type II: DJ92_1279.
2. Geranyl diphosphate + Isopentenyl diphosphate <=> trans,trans-Farnesyl diphosphate. Geranyl diphosphate + Isopentenyl diphosphate <=> Diphosphate + trans,trans-Farnesyl diphosphate (R02003, EC 2.5.1.10). Catalysed by geranylgeranyl diphosphate synthase, type II: DJ92_1279.
3. trans,trans-Farnesyl diphosphate + Isopentenyl diphosphate <=> Geranylgeranyl diphosphate. trans,trans-Farnesyl diphosphate + Isopentenyl diphosphate <=> Diphosphate + Geranylgeranyl diphosphate (R02061, EC 2.5.1.29). Catalysed by geranylgeranyl diphosphate synthase, type II: DJ92_1279.

[Cysteine biosynthesis, serine => cysteine (module M00021, complete in this genome)]
1. L-Serine <=> O-Acetyl-L-serine. L-Serine + Acetyl-CoA <=> O-Acetyl-L-serine + CoA (R00586, EC 2.3.1.30). Catalysed by serine O-acetyltransferase: cysE (DJ92_2696).
2. O-Acetyl-L-serine + Hydrogen sulfide <=> L-Cysteine. O-Acetyl-L-serine + Hydrogen sulfide <=> L-Cysteine + Acetate (R00897, EC 2.5.1.47). Catalysed by cysteine synthase: cysK (DJ92_2661), cysK (DJ92_4375).

[Ornithine-ammonia cycle (module M00978, partly present)]
1. Ammonia <=> L-Glutamine. ATP + L-Glutamate + Ammonia <=> ADP + Orthophosphate + L-Glutamine (R00253, EC 6.3.1.2). Catalysed by glutamine synthetase: glnA (DJ92_680).
2. L-Glutamine <=> Carbamoyl phosphate. 2 ATP + L-Glutamine + HCO3- + H2O <=> 2 ADP + Orthophosphate + L-Glutamate + Carbamoyl phosphate (R00575, EC 6.3.5.5). Catalysed by carbamoyl-phosphate synthase large subunit: carB (DJ92_977); carbamoyl-phosphate synthase small subunit: carA (DJ92_978).
3. Carbamoyl phosphate <=> L-Citrulline. Carbamoyl phosphate + L-Ornithine <=> Orthophosphate + L-Citrulline (R01398, EC 2.1.3.3). Catalysed by ornithine carbamoyltransferase: argF (DJ92_1227), argF (DJ92_2994).
4. L-Citrulline <=> N-(L-Arginino)succinate. ATP + L-Citrulline + L-Aspartate <=> AMP + Diphosphate + N-(L-Arginino)succinate (R01954, EC 6.3.4.5). Catalysed by argininosuccinate synthase: argG (DJ92_1719).
5. N-(L-Arginino)succinate <=> L-Arginine. N-(L-Arginino)succinate <=> Fumarate + L-Arginine (R01086, EC 4.3.2.1). Catalysed by argininosuccinate lyase: argH (DJ92_1718), argH (DJ92_531).
6. L-Arginine <=> CO2 + Ammonia. Reaction R13308. No gene is listed for this step.

[Phenylalanine biosynthesis, chorismate => phenylpyruvate => phenylalanine (module M00024, partly present)]
1. Chorismate <=> Prephenate (R01715, EC 5.4.99.5). Catalysed by chorismate mutase: aroH (DJ92_4167); 3-deoxy-7-phosphoheptulonate synthase / chorismate mutase: aroA.
2. Prephenate <=> Phenylpyruvate. Prephenate <=> Phenylpyruvate + H2O + CO2 (R01373, EC 4.2.1.51). Catalysed by prephenate dehydratase: DJ92_1532.
3. Phenylpyruvate <=> L-Phenylalanine. L-Phenylalanine + 2-Oxoglutarate <=> Phenylpyruvate + L-Glutamate (R00694, EC 2.6.1.1, 2.6.1.9). Catalysed by aspartate aminotransferase: DJ92_4195; histidinol-phosphate aminotransferase: hisC.

[Trehalose biosynthesis, D-glucose-1P => trehalose (module M00565, partly present)]
1. D-Glucose 1-phosphate <=> ADP-glucose. ATP + D-Glucose 1-phosphate <=> Diphosphate + ADP-glucose (R00948, EC 2.7.7.27). Catalysed by glucose-1-phosphate adenylyltransferase: glgD (DJ92_1951), glgC (DJ92_1952).
2. ADP-glucose <=> Amylose. ADP-glucose + Amylose <=> ADP + Amylose (R02421, EC 2.4.1.21). Catalysed by starch synthase: glgA (DJ92_1950).
3. Amylose <=> Starch (R02110, EC 2.4.1.18). Catalysed by 1,4-alpha-glucan branching enzyme: glgB (DJ92_1953).
4. Starch <=> Maltodextrin. Reaction R11261. No gene is listed for this step.
5. Maltodextrin <=> 1-alpha-D-[(1->4)-alpha-D-Glucosyl](n-1)-alpha-D-glucopyranoside. Reaction R01824. No gene is listed for this step.
6. 1-alpha-D-[(1->4)-alpha-D-Glucosyl](n-1)-alpha-D-glucopyranoside <=> alpha,alpha-Trehalose. Reaction R11256. No gene is listed for this step.

[Further reactions]
7,9,12-Octaketide intermediate 3 <=> Octaketide bicyclic intermediate. 7,9,12-Octaketide intermediate 3 <=> Octaketide bicyclic intermediate + H2O (R09305, EC 4.-.-.-). Catalysed by cyclase: DJ92_4955.
3-Oxo-OPC8-CoA <=> OPC6-CoA. OPC6-CoA + Acetyl-CoA <=> CoA + 3-Oxo-OPC8-CoA (R07891, EC 2.3.1.16). Catalysed by acetyl-CoA acyltransferase: DJ92_1786, DJ92_2101.
3-Oxo-OPC6-CoA <=> OPC4-CoA. OPC4-CoA + Acetyl-CoA <=> CoA + 3-Oxo-OPC6-CoA (R07895, EC 2.3.1.16). Catalysed by acetyl-CoA acyltransferase: DJ92_1786, DJ92_2101.
3-Oxo-OPC4-CoA <=> (+)-7-Isojasmonic acid CoA. (+)-7-Isojasmonic acid CoA + Acetyl-CoA <=> CoA + 3-Oxo-OPC4-CoA (R07899, EC 2.3.1.16). Catalysed by acetyl-CoA acyltransferase: DJ92_1786, DJ92_2101.
Acetyl-CoA <=> Acetoacetyl-CoA. 2 Acetyl-CoA <=> CoA + Acetoacetyl-CoA (R00238, EC 2.3.1.16, 2.3.1.9). Catalysed by acetyl-CoA C-acetyltransferase: thlA (DJ92_1119), DJ92_2438; acetyl-CoA acyltransferase: DJ92_1786, DJ92_2101.
(5S,6S)-6-Amino-5-hydroxycyclohexa-1,3-diene-1-carboxylate <=> (1R,6S)-6-Amino-5-oxocyclohex-2-ene-1-carboxylate (R09707, EC 5.3.3.17). Catalysed by trans-2,3-dihydro-3-hydroxyanthranilate isomerase: DJ92_349.
2-Phosphoglycolate <=> Glycolate. 2-Phosphoglycolate + H2O <=> Glycolate + Orthophosphate (R01334, EC 3.1.3.18). Catalysed by phosphoglycolate phosphatase: DJ92_1464, DJ92_2949, DJ92_4782, DJ92_4794, DJ92_5229.
Glycolate + Oxygen <=> Glyoxylate + Hydrogen peroxide (R00475, EC 1.1.3.15). Catalysed by glycolate dehydrogenase FAD-linked subunit: glcD (DJ92_3944); glycolate dehydrogenase iron-sulfur subunit: DJ92_3943.
Hydrogen peroxide <=> Oxygen. 2 Hydrogen peroxide <=> Oxygen + 2 H2O (R00009, EC 1.11.1.6). Catalysed by catalase: ektA (DJ92_3773).
Glycine <=> L-Serine. 5,10-Methylenetetrahydrofolate + Glycine + H2O <=> Tetrahydrofolate + L-Serine (R00945, EC 2.1.2.1). Catalysed by glycine hydroxymethyltransferase: DJ92_2410.
Hydroxypyruvate <=> D-Glycerate. D-Glycerate + NAD+ <=> Hydroxypyruvate + NADH + H+ (R01388, EC 1.1.1.81). Catalysed by glyoxylate/hydroxypyruvate/2-ketogluconate reductase: DJ92_1991.
Hydroxypyruvate <=> D-Glycerate. D-Glycerate + NADP+ <=> Hydroxypyruvate + NADPH + H+ (R01392, EC 1.1.1.79, 1.1.1.81). Catalysed by glyoxylate/hydroxypyruvate/2-ketogluconate reductase: DJ92_1991.
Glycine <=> Ammonia. Glycine + Tetrahydrofolate + NAD+ <=> 5,10-Methylenetetrahydrofolate + Ammonia + CO2 + NADH + H+ (R01221, EC 1.4.1.27). Catalysed by glycine cleavage system P protein (glycine dehydrogenase) subunit 1: DJ92_1328, DJ92_2925; glycine cleavage system P protein (glycine dehydrogenase) subunit 2: DJ92_1327, DJ92_2926; dihydrolipoyl dehydrogenase: lpdA (DJ92_1064), lpdA (DJ92_1262); glycine cleavage system T protein (aminomethyltransferase): gcvT (DJ92_1329); glycine cleavage system H protein: gcvH (DJ92_2088).
2-Methoxy-6-all-trans-polyprenyl-1,4-benzoquinol <=> 5-Methoxy-2-methyl-3-(all-trans-polyprenyl)benzene-1,4-diol. S-Adenosyl-L-methionine + 2-Methoxy-6-all-trans-polyprenyl-1,4-benzoquinol <=> S-Adenosyl-L-homocysteine + 5-Methoxy-2-methyl-3-(all-trans-polyprenyl)benzene-1,4-diol (R09737, EC 2.1.1.201). Catalysed by demethylmenaquinone methyltransferase / 2-methoxy-6-polyprenyl-1,4-benzoquinol methylase: menG.
3,4-Dihydroxy-L-phenylalanine <=> 4,5-seco-Dopa. 3,4-Dihydroxy-L-phenylalanine + Oxygen <=> 4,5-seco-Dopa (R08836, EC 1.13.11.-). Catalysed by 4,5-DOPA dioxygenase extradiol: DJ92_4418.
D-Mannose 6-phosphate <=> D-Mannose 1-phosphate (R01818, EC 5.4.2.8). Catalysed by mannose-1-phosphate guanylyltransferase / phosphomannomutase: DJ92_1371.
D-Mannose 1-phosphate <=> GDP-mannose. GTP + D-Mannose 1-phosphate <=> Diphosphate + GDP-mannose (R00885, EC 2.7.7.13). Catalysed by mannose-1-phosphate guanylyltransferase / phosphomannomutase: DJ92_1371.
Glycine <=> 5-Aminolevulinate. Succinyl-CoA + Glycine <=> 5-Aminolevulinate + CoA + CO2 (R00830, EC 2.3.1.37). Catalysed by 5-aminolevulinate synthase: hemA (DJ92_5566).
Anthraniloyl-CoA <=> 2-Methylquinolin-4-ol. Anthraniloyl-CoA + 2 Malonyl-CoA <=> 2-Methylquinolin-4-ol + 3 CO2 + 3 CoA (R12049, EC 2.3.1.-). Catalysed by acyl carrier protein: acpP (DJ92_937).
Indoleglycerol phosphate <=> Indole. Indoleglycerol phosphate <=> Indole + D-Glyceraldehyde 3-phosphate (R02340, EC 4.2.1.20). Catalysed by tryptophan synthase alpha chain: trpA; tryptophan synthase beta chain: trpB.
L-Methionine <=> S-Adenosyl-L-methionine. Orthophosphate + Diphosphate + S-Adenosyl-L-methionine <=> ATP + L-Methionine + H2O (R00177, EC 2.5.1.6). Catalysed by S-adenosylmethionine synthetase: metK (DJ92_1860).
L-4-Hydroxyphenylglycine + L-Arginine + L-Serine <=> Nocardicin G. 5 ATP + 3 L-4-Hydroxyphenylglycine + L-Arginine + L-Serine + H2O <=> 5 AMP + 5 Diphosphate + Nocardicin G + L-4-Hydroxyphenylglycyl-L-arginine (R10880). Catalysed by MbtH protein: mbtH (DJ92_4948).
Fe-coproporphyrin III <=> Heme. Fe-coproporphyrin III + 2 S-Adenosyl-L-methionine <=> Heme + 2 CO2 + 2 5'-Deoxyadenosine + 2 L-Methionine (R12002, EC 1.3.98.6). Catalysed by AdoMet-dependent heme synthase: DJ92_2126.
Fe-coproporphyrin III <=> Heme. Fe-coproporphyrin III + 2 Hydrogen peroxide <=> Heme + 2 CO2 + 4 H2O (R11522, EC 1.3.98.5). Catalysed by hydrogen peroxide-dependent heme synthase: DJ92_2476.
L-Arogenate <=> L-Phenylalanine. L-Arogenate <=> L-Phenylalanine + H2O + CO2 (R00691, EC 4.2.1.51). Catalysed by prephenate dehydratase: DJ92_1532.
trans,trans-Farnesyl diphosphate <=> di-trans,poly-cis-Undecaprenyl diphosphate. trans,trans-Farnesyl diphosphate + 8 Isopentenyl diphosphate <=> di-trans,poly-cis-Undecaprenyl diphosphate + 8 Diphosphate (R06447, EC 2.5.1.31). Catalysed by undecaprenyl diphosphate synthase: uppS (DJ92_910).
trans,trans-Farnesyl diphosphate <=> all-trans-Heptaprenyl diphosphate. trans,trans-Farnesyl diphosphate + 4 Isopentenyl diphosphate <=> all-trans-Heptaprenyl diphosphate + 4 Diphosphate (R09247, EC 2.5.1.30). Catalysed by heptaprenyl diphosphate synthase component 1: DJ92_4161; heptaprenyl diphosphate synthase component 2: hepT (DJ92_4163).
Acyl-carrier protein + Malonyl-CoA <=> Malonyl-[acyl-carrier protein]. Malonyl-CoA + Acyl-carrier protein <=> CoA + Malonyl-[acyl-carrier protein] (R01626, EC 2.3.1.39). Catalysed by [acyl-carrier-protein] S-malonyltransferase: fabD (DJ92_939).
Acetyl-CoA <=> Malonyl-CoA. ATP + Acetyl-CoA + HCO3- <=> ADP + Orthophosphate + Malonyl-CoA (R00742, EC 6.4.1.2). Catalysed by acetyl-CoA carboxylase, biotin carboxylase subunit: accC (DJ92_1285), DJ92_5088; acetyl-CoA carboxylase carboxyl transferase subunit alpha: accA (DJ92_1686); acetyl-CoA carboxylase carboxyl transferase subunit beta: accD (DJ92_1687); acetyl-CoA carboxylase biotin carboxyl carrier protein: accB (DJ92_1286), yngHB (DJ92_5089).
Acetaldehyde <=> Acetate. Acetaldehyde + NAD+ + H2O <=> Acetate + NADH + H+ (R00710, EC 1.2.1.3). Catalysed by aldehyde dehydrogenase (NAD+): DJ92_3932, DJ92_5010, DJ92_5297, DJ92_537.
Acetate <=> Acetyl-CoA. ATP + Acetate + CoA <=> AMP + Diphosphate + Acetyl-CoA (R00235, EC 6.2.1.1). Catalysed by acetyl-CoA synthetase: DJ92_1738, DJ92_1757, DJ92_5093.
Propanoyl-CoA + Acetyl-CoA <=> 2-Methylacetoacetyl-CoA. Propanoyl-CoA + Acetyl-CoA <=> CoA + 2-Methylacetoacetyl-CoA (R00927, EC 2.3.1.16). Catalysed by acetyl-CoA acyltransferase: DJ92_1786, DJ92_2101.
cis-beta-D-Glucosyl-2-hydroxycinnamate <=> cis-2-Hydroxycinnamate. cis-beta-D-Glucosyl-2-hydroxycinnamate + H2O <=> cis-2-Hydroxycinnamate + D-Glucose (R04998, EC 3.2.1.21). Catalysed by beta-glucosidase: DJ92_3650.
Malonyl-CoA <=> Dodecanoyl-[acyl-carrier protein]. Malonyl-CoA + Acetyl-CoA <=> Dodecanoyl-[acyl-carrier protein] (R11671). Catalysed by 3-oxoacyl-[acyl-carrier protein] reductase: DJ92_1711, DJ92_306, DJ92_3717, DJ92_4385, DJ92_4608, DJ92_538, DJ92_828, fabG (DJ92_938); enoyl-[acyl-carrier protein] reductase I: fabI (DJ92_3821); [acyl-carrier-protein] S-malonyltransferase: fabD.
L-Aspartate <=> Oxaloacetate. L-Aspartate + 2-Oxoglutarate <=> Oxaloacetate + L-Glutamate (R00355, EC 2.6.1.1). Catalysed by aspartate aminotransferase: DJ92_4195.
Oxaloacetate <=> Phosphoenolpyruvate. ATP + Oxaloacetate <=> ADP + Phosphoenolpyruvate + CO2 (R00341, EC 4.1.1.49). Catalysed by phosphoenolpyruvate carboxykinase (ATP): pckA (DJ92_1861).
sn-Glycerol 1-phosphate <=> Heptaprenylglyceryl phosphate. sn-Glycerol 1-phosphate + all-trans-Heptaprenyl diphosphate <=> Heptaprenylglyceryl phosphate + Diphosphate (R12699, EC 2.5.1.-). Catalysed by heptaprenylglyceryl phosphate synthase: DJ92_2932.
Heptaprenylglycerol <=> Diacetylheptaprenylglycerol. Heptaprenylglycerol + 2 Acetyl-CoA <=> Diacetylheptaprenylglycerol + 2 CoA (R12701, EC 2.3.1.-). Catalysed by heptaprenylglycerol acetyltransferase: DJ92_2219.
Pyruvate <=> Phosphoenolpyruvate. ATP + Pyruvate <=> ADP + Phosphoenolpyruvate (R00200, EC 2.7.1.40). Catalysed by pyruvate kinase: pyk (DJ92_1684), pyk (DJ92_657).
Pyruvate <=> Acetyl-CoA. Pyruvate + CoA + NAD+ <=> Acetyl-CoA + CO2 + NADH + H+ (R00209, EC 1.2.1.104). Catalysed by pyruvate dehydrogenase E1 component subunit alpha: pdhA (DJ92_1067); pyruvate dehydrogenase E1 component subunit beta: pdhB (DJ92_1066); dihydrolipoyl dehydrogenase: lpdA; pyruvate dehydrogenase E2 component (dihydrolipoyllysine-residue acetyltransferase): pdhC (DJ92_1065).
Pyruvate <=> Acetyl-CoA. 2 Reduced ferredoxin + Acetyl-CoA + CO2 + 2 H+ <=> 2 Oxidized ferredoxin + Pyruvate + CoA (R01196, EC 1.2.7.11). Catalysed by 2-oxoglutarate/2-oxoacid ferredoxin oxidoreductase subunit alpha: DJ92_817; 2-oxoglutarate/2-oxoacid ferredoxin oxidoreductase subunit beta: DJ92_816.
L-Tyrosine <=> 3-(4-Hydroxyphenyl)pyruvate. L-Tyrosine + H2O + Oxygen <=> 3-(4-Hydroxyphenyl)pyruvate + Ammonia + Hydrogen peroxide (R00729, EC 1.4.3.2). Catalysed by L-amino-acid oxidase: DJ92_4579.
L-Tyrosine <=> 3-(4-Hydroxyphenyl)pyruvate. L-Tyrosine + 2-Oxoglutarate <=> 3-(4-Hydroxyphenyl)pyruvate + L-Glutamate (R00734, EC 2.6.1.1, 2.6.1.9). Catalysed by aspartate aminotransferase: DJ92_4195; histidinol-phosphate aminotransferase: hisC.
Dimethylallyl diphosphate <=> tRNA containing 6-isopentenyladenosine. Dimethylallyl diphosphate + tRNA adenine <=> Diphosphate + tRNA containing 6-isopentenyladenosine (R01122, EC 2.5.1.75). Catalysed by tRNA dimethylallyltransferase: miaA (DJ92_691).
Dimethylallyl diphosphate <=> 1-Hydroxy-2-methyl-2-butenyl 4-diphosphate. Dimethylallyl diphosphate + 2 Oxidized ferredoxin + H2O <=> 1-Hydroxy-2-methyl-2-butenyl 4-diphosphate + 2 Reduced ferredoxin + 2 H+ (R08210, EC 1.17.7.4). Catalysed by 4-hydroxy-3-methylbut-2-en-1-yl diphosphate reductase: ispH.
Menaquinone <=> Menaquinol. Menaquinone + H+ + NADH <=> Menaquinol + NAD+ (R02964, EC 1.6.5.2). Catalysed by NAD(P)H dehydrogenase (quinone): DJ92_2052, DJ92_291.
Isochorismate <=> (2S,3S)-2,3-Dihydro-2,3-dihydroxybenzoate. Isochorismate + H2O <=> (2S,3S)-2,3-Dihydro-2,3-dihydroxybenzoate + Pyruvate (R03037, EC 3.3.2.1). Catalysed by bifunctional isochorismate lyase / aryl carrier protein: dhbB (DJ92_4946).
(2S,3S)-2,3-Dihydro-2,3-dihydroxybenzoate <=> 2,3-Dihydroxybenzoate. (2S,3S)-2,3-Dihydro-2,3-dihydroxybenzoate + NAD+ <=> 2,3-Dihydroxybenzoate + NADH + H+ (R01505, EC 1.3.1.28). Catalysed by 2,3-dihydro-2,3-dihydroxybenzoate dehydrogenase: DJ92_4943.
2,3-Dihydroxybenzoate <=> Enterochelin. 6 ATP + 3 2,3-Dihydroxybenzoate + 3 L-Serine <=> Enterochelin + 6 AMP + 6 Diphosphate (R07644, EC 6.3.2.14). Catalysed by bifunctional isochorismate lyase / aryl carrier protein: dhbB; 2,3-dihydroxybenzoate---[aryl-carrier protein] ligase: DJ92_4945.
Phylloquinol <=> Phylloquinone. Phylloquinone + NADH + H+ <=> Phylloquinol + NAD+ (R03816, EC 1.6.5.2). Catalysed by NAD(P)H dehydrogenase (quinone): DJ92_2052, DJ92_291.
(S)-2-Acetolactate <=> (R)-Acetoin. (S)-2-Acetolactate <=> (R)-Acetoin + CO2 (R02948, EC 4.1.1.5). Catalysed by acetolactate decarboxylase: budA (DJ92_3446).
L-Valine <=> 3-Methyl-2-oxobutanoic acid. L-Valine + H2O + NAD+ <=> 3-Methyl-2-oxobutanoic acid + Ammonia + NADH + H+ (R01434, EC 1.4.1.9). Catalysed by leucine dehydrogenase: ldh (DJ92_1264).
L-Isoleucine <=> (S)-3-Methyl-2-oxopentanoic acid. L-Isoleucine + NAD+ + H2O <=> (S)-3-Methyl-2-oxopentanoic acid + Ammonia + NADH + H+ (R02196, EC 1.4.1.9). Catalysed by leucine dehydrogenase: ldh.
2-Oxoglutarate <=> Succinyl-CoA. 2 Reduced ferredoxin + Succinyl-CoA + CO2 + 2 H+ <=> 2 Oxidized ferredoxin + 2-Oxoglutarate + CoA (R01197, EC 1.2.7.11, 1.2.7.3). Catalysed by 2-oxoglutarate/2-oxoacid ferredoxin oxidoreductase subunit alpha: DJ92_817; 2-oxoglutarate/2-oxoacid ferredoxin oxidoreductase subunit beta: DJ92_816.
2-Oxoglutarate <=> Succinyl-CoA. 2-Oxoglutarate + CoA + NAD+ <=> Succinyl-CoA + CO2 + NADH + H+ (R08549, EC 1.2.1.105). Catalysed by 2-oxoglutarate dehydrogenase E1 component: sucA (DJ92_3886); dihydrolipoyl dehydrogenase: lpdA; 2-oxoglutarate dehydrogenase E2 component (dihydrolipoamide succinyltransferase): sucB (DJ92_3885).
L-Glutamate <=> 2-Oxoglutarate. 2 L-Glutamate + NADP+ <=> L-Glutamine + 2-Oxoglutarate + NADPH + H+ (R00114, EC 1.4.1.13). Catalysed by glutamate synthase (NADPH) large chain: DJ92_3105.
L-Glutamate <=> L-Glutamyl 5-phosphate. ATP + L-Glutamate <=> ADP + L-Glutamyl 5-phosphate (R00239, EC 2.7.2.11). Catalysed by glutamate 5-kinase: proB (DJ92_5046).
L-Glutamate <=> N-Acetyl-L-glutamate. Acetyl-CoA + L-Glutamate <=> CoA + N-Acetyl-L-glutamate (R00259, EC 2.3.1.1). Catalysed by amino-acid N-acetyltransferase: DJ92_3419; glutamate N-acetyltransferase / amino-acid N-acetyltransferase: argJ (DJ92_1230).
N-Acetyl-L-glutamate <=> N-Acetyl-L-glutamate 5-phosphate. ATP + N-Acetyl-L-glutamate <=> ADP + N-Acetyl-L-glutamate 5-phosphate (R02649, EC 2.7.2.8). Catalysed by acetylglutamate kinase: argB (DJ92_1229).
Links L-2,4-Diaminobutanoate and 1,3-Diaminopropane. L-2,4-Diaminobutanoate <=> 1,3-Diaminopropane + CO2 (R07650, EC 4.1.1.86). Catalysed by L-2,4-diaminobutyrate decarboxylase: DJ92_758.
Uroporphyrinogen I <=> Coproporphyrinogen I. Uroporphyrinogen I <=> Coproporphyrinogen I + 4 CO2 (R04972, EC 4.1.1.37). Catalysed by uroporphyrinogen decarboxylase: hemE.
Coproporphyrinogen III <=> Coproporphyrin III. Coproporphyrinogen III + 3 Oxygen <=> Coproporphyrin III + 3 Hydrogen peroxide (R04178, EC 1.3.3.15). Catalysed by protoporphyrinogen/coproporphyrinogen III oxidase: hemG.
Heme <=> Heme O. Heme + H2O + trans,trans-Farnesyl diphosphate <=> Heme O + Diphosphate (R07411, EC 2.5.1.141). Catalysed by heme o synthase: cyoE (DJ92_1037), cyoE (DJ92_4351).
Heme O <=> Heme A. Heme O + H2O + 2 Acceptor <=> Heme A + 2 Reduced acceptor (R07412, EC 1.17.99.9). Catalysed by heme a synthase: ctaA (DJ92_1038).
Heme <=> 5-Oxo-delta-bilirubin. Heme + 5 Reduced acceptor + 4 Oxygen <=> 5-Oxo-delta-bilirubin + Fe2+ + Formaldehyde + 5 Acceptor + 4 H2O (R10468, EC 1.14.99.48). Catalysed by heme oxygenase (staphylobilin-producing): DJ92_71.
3-Phospho-D-glycerate <=> 3-Phospho-D-glyceroyl phosphate. ATP + 3-Phospho-D-glycerate <=> ADP + 3-Phospho-D-glyceroyl phosphate (R01512, EC 2.7.2.3). Catalysed by phosphoglycerate kinase: pgk (DJ92_2184).
3-Phospho-D-glycerate <=> 3-Phosphonooxypyruvate. 3-Phospho-D-glycerate + NAD+ <=> 3-Phosphonooxypyruvate + NADH + H+ (R01513, EC 1.1.1.95). Catalysed by D-3-phosphoglycerate dehydrogenase / 2-oxoglutarate reductase: DJ92_176.
L-Serine <=> Pyruvate. L-Serine <=> Pyruvate + Ammonia (R00220, EC 4.3.1.17, 4.3.1.19). Catalysed by L-serine dehydratase: sdaAA (DJ92_1236), sdaAB (DJ92_1237), sdaAB (DJ92_3577), sdaAA (DJ92_3578), sdaAB (DJ92_5564); threonine dehydratase: ilvA (DJ92_3010), ilvA (DJ92_3574), ilvA (DJ92_4391).
O-Phospho-L-serine <=> 3-Phosphonooxypyruvate. O-Phospho-L-serine + 2-Oxoglutarate <=> 3-Phosphonooxypyruvate + L-Glutamate (R04173, EC 2.6.1.52). Catalysed by phosphoserine aminotransferase: serC (DJ92_177).
L-Cystathionine <=> L-Cysteine. L-Cystathionine + H2O <=> L-Cysteine + Ammonia + 2-Oxobutanoate (R01001, EC 4.4.1.1). Catalysed by cystathionine gamma-lyase / homocysteine desulfhydrase: mccB (DJ92_1469).
L-Cystathionine <=> L-Homocysteine. L-Cystathionine + H2O <=> L-Homocysteine + Ammonia + Pyruvate (R01286, EC 4.4.1.13). Catalysed by cysteine-S-conjugate beta-lyase: metC (DJ92_1361); cysteine-S-conjugate beta-lyase: patB (DJ92_1994).
L-Homocysteine <=> L-Methionine. 5-Methyltetrahydrofolate + L-Homocysteine <=> Tetrahydrofolate + L-Methionine (R00946, EC 2.1.1.13). Catalysed by 5-methyltetrahydrofolate--homocysteine methyltransferase: metH (DJ92_1358); methionine synthase / methylenetetrahydrofolate reductase (NADH): DJ92_1359.
2-(2'-Methylthio)ethylmalic acid <=> 3-(2'-Methylthio)ethylmalic acid (R08620, EC 4.2.1.170). Catalysed by 3-isopropylmalate/(R)-2-methylmalate dehydratase large subunit: leuC.
2-Oxo-5-methylthiopentanoic acid <=> Homomethionine. 2-Oxo-5-methylthiopentanoic acid + L-Amino acid <=> Homomethionine + 2-Oxo acid (R08622, EC 2.6.1.-). Catalysed by branched-chain amino acid aminotransferase: ilvE.
L-Homocysteine <=> L-Methionine. 5-Methyltetrahydropteroyltri-L-glutamate + L-Homocysteine <=> Tetrahydropteroyltri-L-glutamate + L-Methionine (R04405, EC 2.1.1.14). Catalysed by 5-methyltetrahydropteroyltriglutamate--homocysteine methyltransferase: metE (DJ92_1099).
D-Glycerate <=> 2-Phospho-D-glycerate. D-Glycerate + ATP <=> 2-Phospho-D-glycerate + ADP (R08572, EC 2.7.1.165). Catalysed by glycerate 2-kinase: DJ92_2774.
2-Phospho-D-glycerate <=> Phosphoenolpyruvate. 2-Phospho-D-glycerate <=> Phosphoenolpyruvate + H2O (R00658, EC 4.2.1.11). Catalysed by enolase 1/2/3: eno (DJ92_2181).
2-Phospho-D-glycerate <=> 3-Phospho-D-glycerate (R01518, EC 5.4.2.11, 5.4.2.12). Catalysed by 2,3-bisphosphoglycerate-dependent phosphoglycerate mutase: DJ92_2064, DJ92_4291, DJ92_5064, DJ92_763, DJ92_98; 2,3-bisphosphoglycerate-independent phosphoglycerate mutase: gpmI (DJ92_2182); 2,3-bisphosphoglycerate-dependent phosphoglycerate mutase: DJ92_5011.
Ammonia <=> Carbamoyl phosphate. ATP + Ammonia + HCO3- <=> ADP + Carbamoyl phosphate + H2O (R00150, EC 2.7.2.2). Catalysed by carbamate kinase: arcC (DJ92_2996).
Ammonia <=> L-Glutamine. L-Glutamine + H2O <=> L-Glutamate + Ammonia (R00256, EC 3.5.1.2, 6.3.5.5). Catalysed by glutaminase: glsA (DJ92_3080), glsA (DJ92_5575); carbamoyl-phosphate synthase large subunit: carB; carbamoyl-phosphate synthase small subunit: carA; phosphoribosylformylglycinamidine synthase subunit PurQ / glutaminase: purQ (DJ92_2916).
L-Proline <=> (S)-1-Pyrroline-5-carboxylate. L-Proline + NAD+ <=> (S)-1-Pyrroline-5-carboxylate + NADH + H+ (R01248, EC 1.5.1.2). Catalysed by pyrroline-5-carboxylate reductase: proC (DJ92_1235), proC (DJ92_2792), proC (DJ92_5045).
L-Proline <=> (S)-1-Pyrroline-5-carboxylate. L-Proline + NADP+ <=> (S)-1-Pyrroline-5-carboxylate + NADPH + H+ (R01251, EC 1.5.1.2). Catalysed by pyrroline-5-carboxylate reductase: proC.
L-Proline <=> (S)-1-Pyrroline-5-carboxylate. L-Proline + Quinone <=> (S)-1-Pyrroline-5-carboxylate + Hydroquinone (R01253, EC 1.5.5.2). Catalysed by proline dehydrogenase: fadM (DJ92_2105).
ATP + Glycerol <=> ADP + sn-Glycerol 3-phosphate (R00847, EC 2.7.1.30). Catalysed by glycerol kinase: glpK (DJ92_3675).
Links D-Glyceraldehyde and D-Glycerate. D-Glyceraldehyde + NAD+ + H2O <=> D-Glycerate + NADH + H+ (R01752, EC 1.2.1.3). Catalysed by aldehyde dehydrogenase (NAD+): DJ92_3932, DJ92_5010, DJ92_5297, DJ92_537.
Links Triacylglycerol and 1,2-Diacyl-sn-glycerol. Triacylglycerol + H2O <=> 1,2-Diacyl-sn-glycerol + Fatty acid (R02250, EC 3.1.1.3). Catalysed by triacylglycerol lipase: DJ92_1947, DJ92_5204.
CDP-diacylglycerol <=> Phosphatidylserine. CDP-diacylglycerol + L-Serine <=> CMP + Phosphatidylserine (R01800, EC 2.7.8.8). Catalysed by CDP-diacylglycerol---serine O-phosphatidyltransferase: pssA (DJ92_121), pssA (DJ92_4066).
Phosphatidylserine <=> Phosphatidylethanolamine. Phosphatidylserine <=> Phosphatidylethanolamine + CO2 (R02055, EC 4.1.1.65). Catalysed by phosphatidylserine decarboxylase: psd (DJ92_1442).
